One subsystem of 556325.0 (lanl/friendlyNets), a genome-scale metabolic model of Neomicrococcus aestuarii: 4 reactions and 4 genes.
The model file names no subsystems; reactions are grouped by the subsystem or pathway that their identifiers have in BiGG, VMH, KEGG or MetaCyc, so a group may be only a fragment of its pathway.

1. (S)-Lactate:ferricytochrome-c 2-oxidoreductase, EC 1.1.2.3
   2 Cytochrome c3+ + L-Lactate <-> Pyruvate + 2 H+ + 2 Cytochrome c2+  (cytosol)
   Genes: WP_269466088.1

2. acetyl-CoA:glyoxylate C-acetyltransferase (thioester-hydrolysing, carboxymethyl-forming), EC 2.3.3.9, 4.1.3.2
   H2O + Acetyl-CoA + Glyoxalate -> CoA + H+ + L-Malate  (cytosol)
   Genes: WP_071894206.1

3. (S)-Malate:(acceptor) oxidoreductase, EC 1.1.5.4
   FAD + L-Malate + H+ <-> Oxaloacetate + FADH2  (cytosol)
   Genes: WP_232318102.1

4. (S)-Malate:NADP+ oxidoreductase(oxaloacetate-decarboxylating), EC 1.1.1.40
   NADP + L-Malate -> NADPH + CO2 + Pyruvate  (cytosol)
   Genes: WP_157103283.1

Subsystem: Pyruvate metabolism